Phenylalanine metabolism in Staphylococcus aureus M1199
Subsystem of AGORA2 Staphylococcus aureus M1199, a genome-scale metabolic model of Staphylococcus aureus M1199, version 2.01. It holds 11 reactions and 11 genes.

reaction | equation | compartment | EC | gene rule | PMID
3-deoxy-D-arabino-heptulosonate 7-phosphate synthetase | D-Erythrose 4-phosphate + H2O + Phosphoenolpyruvate → 2-Dehydro-3-deoxy-D-arabino-heptonate 7-phosphate + phosphate | cytosol | 4.1.2.15 | U75_RS04505 and unknown genes | -
3-dehydroquinate synthase | 2-Dehydro-3-deoxy-D-arabino-heptonate 7-phosphate → 3-Dehydroquinate + phosphate | cytosol | 4.2.3.4 | U75_RS16850 | -
3-dehydroquinate dehydratase, irreversible | 3-Dehydroquinate → 3-Dehydroshikimate + H2O | cytosol | 4.2.1.10 | U75_RS13570 | -
shikimate dehydrogenase | 3-Dehydroshikimate + H+ + NADPH ⇌ NADP+ + Shikimate | cytosol | 1.1.1.25 | U75_RS17500 | -
shikimate kinase | ATP + Shikimate → ADP + H+ + Shikimate 5-phosphate | cytosol | 2.7.1.71 | 1158475.3.2599_1.peg | -
3-phosphoshikimate 1-carboxyvinyltransferase | Phosphoenolpyruvate + Shikimate 5-phosphate ⇌ 5-O-(1-Carboxyvinyl)-3-phosphoshikimate + phosphate | cytosol | 2.5.1.19 | 1158475.3.2521_6.peg | -
chorismate synthase | 5-O-(1-Carboxyvinyl)-3-phosphoshikimate → chorismate + phosphate | cytosol | 4.2.3.5 | 1158475.3.2523.peg | -
chorismate mutase | chorismate → Prephenate | cytosol | 5.4.99.5 | 1158475.3.76_10.peg | -
L-arogenate:2-oxoglutarate aminotransferase | L-Arogenate + Oxaloacetate ⇌ L-aspartate + Prephenate | cytosol | 2.6.1.57 | 1158475.3.1773_17.peg or 1158475.3.272_21.peg | -
prephenate dehydratase | H+ + Prephenate → CO2 + H2O + keto-phenylpyruvate | cytosol | 4.2.1.51 | 1158475.3.251_13.peg | -
Phenylalanine Transaminase | 2-Oxoglutarate + L-phenylalanine ⇌ L-glutamate + keto-phenylpyruvate | cytosol | 2.6.1.1, 2.6.1.42, 2.6.1.5, 2.6.1.57, 2.6.1.58, 2.6.1.9 | 1158475.3.1773_17.peg or 1158475.3.272_21.peg | -

Genes: 1158475.3.76_10.peg, 1158475.3.2523.peg, U75_RS04505, U75_RS16850, U75_RS13570, 1158475.3.1773_17.peg, 1158475.3.272_21.peg, 1158475.3.251_13.peg, 1158475.3.2521_6.peg, U75_RS17500, 1158475.3.2599_1.peg